One subsystem of AGORA2 Staphylococcus aureus subsp aureus 21264, a genome-scale metabolic model of Staphylococcus aureus subsp aureus 21264, version 2.01: 3 reactions and 4 genes.

- H2O + O-Phospho-4-hydroxy-L-threonine => 4-Hydroxy-L-threonine + phosphate in the cytosol. 4-Hydroxy-L-threonine synthase (EC 4.2.3.1), encoded by SA21264_RS10070.
- 4-Phospho-D-erythronate + NAD+ <=> H+ + NADH + 2-Oxo-3-hydroxy-4-phosphobutanoate in the cytosol. Erythronate 4-phosphate (4per) dehydrogenase (EC 1.1.1.290), encoded by 904746.3.862_4.peg.
- Glyceraldehyde 3-phosphate + L-glutamine + D-ribulose 5-phosphate(2-) => L-glutamate + 3 H2O + H+ + phosphate + Pyridoxal 5-phosphate in the cytosol. Pyridoxine biosynthesis glutamine amidotransferase (EC 2.4.2.-), encoded by SA21264_RS14685 or SA21264_RS14690.

Genes: SA21264_RS10070, 904746.3.862_4.peg, SA21264_RS14685, SA21264_RS14690

Subsystem: Vitamin B6 metabolism